Organism: Saccharomyces cerevisiae
Category: Metabolic

## Description
The biosynthesis of cardiolipin (CL) begins in the endoplasmic reticulum. Glycerone phosphate interacts with an NADPH resulting in the release of NADP and glycerol 3-phosphate. Glycerol 3-phosphate reacts with glycerol-3-phosphate O-acyltransferase resulting in the release of 1-acyl-sn-glycerol 3-phosphate (lysophosphatidic acid or LysoPA). The resulting compound reacts with an acyl-CoA via lysophosphatidate acyltransferase, resulting in the release of a phosphatidic acid (PA or 1,2-diacyl-sn-glycerol 3-phosphate). Phosphatidic acid is transported to the mitochondrial outer membrane. Once in, it gets transported into the mitochondrial inner membrane. The phosphatidic acid reacts with cytidine triphosphate through a phosphatidate cytidyltransferase resulting in the release of a CDP-diacylglycerol (CDP-DG). The resulting compound reacts with a glycerol 3-phosphate through a CDP-diacylglycerol-glycerol-3-phosphate 3-phosphatidyltransferase resulting in the release of cytidine monophosphate and phosphatidylglycerophosphate (PGP). PGP reacts with phosphatidylglycerophosphatase GEP4 resulting in the release of phosphatidylglycerol (PG). PG reacts with a CDP-DG through a cardiolipin synthase resulting in the release of CL and cytidine monophosphate. Cardiolipin remodelling begins with the removal of an acyl chain to form 1-monolysocardiolipin (1-MLCL) via the lipase Cld1p. This is followed by the enzyme Taz1p transferring an acyl chain from a phospholipid (e.g. phosphatidylcholine) to reform cardiolipin.

## Proteins
Glycerol-3-phosphate O-acyltransferase 2 (GPT2, P36148); Glycerol-3-phosphate O-acyltransferase 1 (SCT1, P32784); acyl-CoA:lyso-phospholipid acyltransferase (ALE1, Q08548); Probable 1-acyl-sn-glycerol-3-phosphate acyltransferase (SLC1, P33333); Lipase 4 (TGL4, P36165); Lysophosphatidic acid:oleoyl-CoA acyltransferase 1 (LOA1, Q06508); Lipase 5 (TGL5, Q12043); CDP-diacylglycerol--glycerol-3-phosphate 3-phosphatidyltransferase (PGS1, P25578); Phosphatidate cytidylyltransferase, mitochondrial (TAM41, P53230); Phosphatidylglycerophosphatase GEP4, mitochondrial (GEP4, P38812); Protein UPS1, mitochondrial (UPS1, Q05776); Mitochondrial distribution and morphology protein 34 (MDM34, P53083); Phosphatidate cytidylyltransferase (CDS1, P38221); Mitochondrial distribution and morphology protein 35 (MDM35, O60200); Maintenance of mitochondrial morphology protein 1 (MMM1, P41800); Mitochondrial distribution and morphology protein 10 (MDM10, P18409); Mitochondrial distribution and morphology protein 12 (MDM12, Q92328); Cardiolipin synthase (CMP-forming) (CRD1, Q07560); lipase Cldp1 (CENPK1137D_3078, N1P9W4); transacylase Taz1p (CENPK1137D_1833, N1NWI7)

## Metabolites
(2E)-Hexadecenoyl-CoA; 1-MLCL(0:0/16:0/16:0/16:0); 1-palmitoylglycerol 3-phosphate; 2-MLCL(16:0/16:0/16:0/0:0); CDP-DG(15:1(11Z)/16:0); CDP-DG(16:0/25:1(11Z)); CL(15:1(11Z)/16:0/16:0/25:1(11Z)); Coenzyme A; Cytidine monophosphate; Cytidine triphosphate; Glycerol 3-phosphate; Glycerone phosphate; Hydrogen Ion; NADP; NADPH; PA(15:1(11Z)/16:0); PG(15:1(11Z)/16:0); PGP(15:1(11Z)/16:0); Palmityl-CoA; Phosphate; Pyrophosphate; Water

## Steps
1. Hydrogen Ion + Glycerone phosphate + NADPH => NADP + Glycerol 3-phosphate
2. (2E)-Hexadecenoyl-CoA + Glycerol 3-phosphate => Coenzyme A + 1-palmitoylglycerol 3-phosphate; enzyme: Glycerol-3-phosphate O-acyltransferase (GPT2, SCT1)
3. Palmityl-CoA + 1-palmitoylglycerol 3-phosphate => Coenzyme A + PA(15:1(11Z)/16:0); enzyme: oleoyl-CoA: lysophosphatidate acyltransferase (LOA1, ALE1, TGL4, SLC1, TGL5)
4. Transport: PA(15:1(11Z)/16:0) [Mitochondrial Outer Membrane] => PA(15:1(11Z)/16:0) [Inner Membrane]; transporter: Ups1/Mdm35p heterodimer (UPS1, MDM35)
5. Transport: PA(15:1(11Z)/16:0) [Endoplasmic Reticulum] => PA(15:1(11Z)/16:0) [Mitochondrial Outer Membrane]; transporter: ERMES COMPLEX (MMM1, MDM12, MDM10, MDM34)
6. PA(15:1(11Z)/16:0) + Cytidine triphosphate + Hydrogen Ion => CDP-DG(15:1(11Z)/16:0) + Pyrophosphate; enzyme: Phosphatidate cytidylyltransferase (CDS1, TAM41); EC 2.7.7.41
7. CDP-DG(15:1(11Z)/16:0) + Glycerol 3-phosphate => Cytidine monophosphate + Hydrogen Ion + PGP(15:1(11Z)/16:0); enzyme: CDP-diacylglycerol--glycerol-3-phosphate 3-phosphatidyltransferase (PGS1); EC 2.7.8.5
8. Water + PGP(15:1(11Z)/16:0) => PG(15:1(11Z)/16:0) + Phosphate; enzyme: Phosphatidylglycerophosphatase GEP4, mitochondrial (GEP4); EC 3.1.3.27
9. PG(15:1(11Z)/16:0) + CDP-DG(16:0/25:1(11Z)) => Cytidine monophosphate + CL(15:1(11Z)/16:0/16:0/25:1(11Z)) + Hydrogen Ion; enzyme: Cardiolipin synthase (CMP-forming) (CRD1); EC 2.7.8.41
10. CL(15:1(11Z)/16:0/16:0/25:1(11Z)) => CL(15:1(11Z)/16:0/16:0/25:1(11Z)) (the change is not specified)
11. CL(15:1(11Z)/16:0/16:0/25:1(11Z)) => 1-MLCL(0:0/16:0/16:0/16:0); enzyme: lipase Cldp1 (CENPK1137D_3078)
12. 1-MLCL(0:0/16:0/16:0/16:0) => 2-MLCL(16:0/16:0/16:0/0:0)
13. 2-MLCL(16:0/16:0/16:0/0:0) => 2-MLCL(16:0/16:0/16:0/0:0) (the change is not specified)
14. 2-MLCL(16:0/16:0/16:0/0:0) => CL(15:1(11Z)/16:0/16:0/25:1(11Z)); enzyme: transacylase Taz1p (CENPK1137D_1833)

Pathway: Cardiolipin Biosynthesis CL(15:1(11Z)/16:0/16:0/25:1(11Z)) (SMP0011166, PW012024)